Cardiolipin Biosynthesis CL(i-13:0/18:0/18:0/18:2(9Z,11Z)) (SMP0320387)

Organism: Mus musculus
Category: Metabolite Pathway / Metabolic

Description:
Cardiolipin (CL) is an important component of the inner mitochondrial membrane where it constitutes about 20% of the total lipid composition. It is essential for the optimal function of numerous enzymes that are involved in mitochondrial energy metabolism (Wikipedia). Cardiolipin biosynthesis occurs mainly in the mitochondria, but there also exists an alternative synthesis route for CDP-diacylglycerol that takes place in the endoplasmic reticulum. This second route may supplement this pathway. All membrane-localized enzymes are coloured dark green in the image. First, dihydroxyacetone phosphate (or glycerone phosphate) from glycolysis is used by the cytosolic enzyme glycerol-3-phosphate dehydrogenase [NAD(+)] to synthesize sn-glycerol 3-phosphate. Second, the mitochondrial outer membrane enzyme glycerol-3-phosphate acyltransferase esterifies an acyl-group to the sn-1 position of sn-glycerol 3-phosphate to form 1-acyl-sn-glycerol 3-phosphate (lysophosphatidic acid or LPA). Third, the enzyme 1-acyl-sn-glycerol-3-phosphate acyltransferase converts LPA into phosphatidic acid (PA or 1,2-diacyl-sn-glycerol 3-phosphate) by esterifying an acyl-group to the sn-2 position of the glycerol backbone. PA is then transferred to the inner mitochondrial membrane to continue cardiolipin synthesis. Fourth, magnesium-dependent phosphatidate cytidylyltransferase catalyzes the conversion of PA into CDP-diacylglycerol. Fifth, CDP-diacylglycerol--glycerol-3-phosphate 3-phosphatidyltransferase synthesizes phosphatidylglycerophosphate (PGP). Sixth, phosphatidylglycerophosphatase and protein-tyrosine phosphatase dephosphorylates PGP to form phosphatidylglycerol (PG). Last, cardiolipin synthase catalyzes the synthesis of cardiolipin by transferring a phosphatidyl group from a second CDP-diacylglycerol to PG. It requires a divalent metal cation cofactor.

References:
PMID 3027100, PMID 3755721, PMID 3015943, PMID 1721057, PMID 16682971, PMID 16141072